Nitrogen metabolism in Chlamydomonas reinhardtii
Subsystem of Chang2011_MetabolicNetworkReconstruction_ChlamydomonasReinhardtii (WiFuchs/cvmax), a genome-scale metabolic model of Chlamydomonas reinhardtii. It holds 22 reactions and 27 genes.

reaction | equation | compartment | EC | gene rule | PMID
asparagine synthase (glutamine-hydrolysing) | L-Aspartate + ATP + L-Glutamine + H2O → AMP + L-Asparagine + L-Glutamate + H+ + Diphosphate | cytosol | - | CRv4_Au5.s1.g1056.t1 or CRv4_Au5.s7.g13855.t1 | -
asparaginase | L-Asparagine + H+ + H2O → L-Aspartate + Ammonium | glyoxysome | 3.5.1.1, 3.5.1.38, 3.5.5.4 | CRv4_Au5.s13.g4589.t1 or CRv4_Au5.s8.g15168.t1 | -
glutamate---ammonia ligase, mitochondria | ATP + L-Glutamate + Ammonium → ADP + L-Glutamine + H+ + Phosphate | mitochondria | 6.3.1.2 | - | -
acetamidase | acetamide + H2O → Acetate + H+ + Ammonium | cytosol | - | CRv4_Au5.s2.g8866.t1 or CRv4_Au5.s18.g7992.t1 | -
carbamoyl-phosphate synthase (ammonia) | 2 ATP + CO2 + H2O + Ammonium → 2 ADP + Carbamoyl phosphate + 3 H+ + Phosphate | chloroplast | 6.3.4.16 | CRv4_Au5.s28.g10053.t1 | -
formamidase | Formamide + H2O → Formate + H+ + Ammonium | cytosol | 3.5.1.49 | CRv4_Au5.s16.g6887.t1 | -
glycine synthase | CO2 + 5,10-Methylenetetrahydrofolate + Nicotinamide adenine dinucleotide - reduced + Ammonium → Glycine + Nicotinamide adenine dinucleotide + 5,6,7,8-Tetrahydrofolate | mitochondria | - | (CRv4_Au5.s10.g816.t1 and CRv4_Au5.s12.g4121.t1) or (CRv4_Au5.s10.g816.t1 and CRv4_Au5.s3.g11019.t1) | -
nitrite reductase (NO-forming) | Ferrocytochrome c + 2 H+ + Nitrite → Ferricytochrome c + H2O + Nitric oxide | chloroplast | - | (CRv4_Au5.s8.g14676.t1 and CRv4_Au5.s16.g6082.t1) or (CRv4_Au5.s8.g14676.t1 and CRv4_Au5.s16.g6473.t1) | -
Ammonia:ferredoxin oxidoreductase | 6 Reduced ferredoxin + Nitrite → 6 Oxidized ferredoxin + 4 H+ + 2 H2O + Ammonium | chloroplast | 1.7.7.1 | (CRv4_Au5.s9.g15689.t1 and CRv4_Au5.s16.g6229.t1) or (CRv4_Au5.s9.g15689.t1 and CRv4_Au5.s17.g7064.t1) or (CRv4_Au5.s9.g15689.t1 and CRv4_Au5.s3.g10824.t1) or (CRv4_Au5.s9.g15689.t1 and CRv4_Au5.s6.g13523.t1) or (CRv4_Au5.s9.g15689.t1 and CRv4_Au5.s7.g14133.t1) | -
nitric oxide, NADH2:oxygen oxidoreductase | Nicotinamide adenine dinucleotide - reduced + 2 Nitric oxide + 2 O2 → H+ + Nicotinamide adenine dinucleotide + 2 Nitrate | cytosol | 1.14.12.17 | CRv4_Au5.s1.g981.t1 | -
nitrate reductase (NADH) | H+ + Nicotinamide adenine dinucleotide - reduced + Nitrate → H2O + Nicotinamide adenine dinucleotide + Nitrite | cytosol | 1.7.1.1, 1.7.1.2 | CRv4_Au5.s9.g15693.t1 | -
nitric oxide, NADPH2:oxygen oxidoreductase | Nicotinamide adenine dinucleotide phosphate - reduced + 2 Nitric oxide + 2 O2 → H+ + Nicotinamide adenine dinucleotide phosphate + 2 Nitrate | cytosol | 1.14.12.17 | CRv4_Au5.s1.g981.t1 | -
urea carboxylase, mitochondria | ATP + Bicarbonate + Urea → ADP + Allophanate + 2 H+ + Phosphate | mitochondria | 6.3.4.6 | CRv4_Au5.s8.g14666.t1 | -
histidase | L-Histidine → Ammonium + Urocanate | cytosol | - | CRv4_Au5.s2.g9642.t1 | -
urocanase | H2O + Urocanate → 4-Imidazolone-5-propanoate + H+ | cytosol | 4.2.1.49 | - | -
4-oxoglutaramate generation (non-enzymatic) | 4-Imidazolone-5-propanoate + H+ + 3 H2O + 2 Nicotinamide adenine dinucleotide → 4-oxoglutaramate + Formate + 2 Nicotinamide adenine dinucleotide - reduced + Ammonium | cytosol | - | - | -
Hydrolysis (non-enzymatic) | 4-oxoglutaramate + H2O → 2-Oxoglutarate + Ammonium | cytosol | - | - | -
glutamate---ammonia ligase, chloroplast | ATP + L-Glutamate + Ammonium → ADP + L-Glutamine + H+ + Phosphate | chloroplast | 6.3.1.2 | CRv4_Au5.s12.g3676.t1 or CRv4_Au5.s12.g3677.t1 | -
glutamate synthase (NADH) | 2-Oxoglutarate + L-Glutamine + H+ + Nicotinamide adenine dinucleotide - reduced → 2 L-Glutamate + Nicotinamide adenine dinucleotide | chloroplast | 1.4.1.14 | CRv4_Au5.s13.g4905.t1 | -
glutamate dehydrogenase | L-Glutamate + H2O + Nicotinamide adenine dinucleotide → 2-Oxoglutarate + H+ + Nicotinamide adenine dinucleotide - reduced + Ammonium | chloroplast | 1.4.1.2, 1.4.1.3, 1.4.1.4 | - | -
glutamate synthase (NADPH) | 2-Oxoglutarate + L-Glutamine + H+ + Nicotinamide adenine dinucleotide phosphate - reduced → 2 L-Glutamate + Nicotinamide adenine dinucleotide phosphate | chloroplast | - | CRv4_Au5.s13.g4905.t1 | -
glutamate dehydrogenase [NAD(P)+] | L-Glutamate + H2O + Nicotinamide adenine dinucleotide phosphate → 2-Oxoglutarate + H+ + Nicotinamide adenine dinucleotide phosphate - reduced + Ammonium | chloroplast | - | - | -

Genes: CRv4_Au5.s1.g1056.t1, CRv4_Au5.s7.g13855.t1, CRv4_Au5.s13.g4589.t1, CRv4_Au5.s8.g15168.t1, CRv4_Au5.s12.g3676.t1, CRv4_Au5.s12.g3677.t1, CRv4_Au5.s13.g4905.t1, CRv4_Au5.s2.g8866.t1, CRv4_Au5.s18.g7992.t1, CRv4_Au5.s28.g10053.t1, CRv4_Au5.s16.g6887.t1, CRv4_Au5.s10.g816.t1, CRv4_Au5.s12.g4121.t1, CRv4_Au5.s3.g11019.t1, CRv4_Au5.s9.g15693.t1, CRv4_Au5.s8.g14676.t1, CRv4_Au5.s16.g6082.t1, CRv4_Au5.s16.g6473.t1, CRv4_Au5.s9.g15689.t1, CRv4_Au5.s16.g6229.t1, CRv4_Au5.s17.g7064.t1, CRv4_Au5.s3.g10824.t1, CRv4_Au5.s6.g13523.t1, CRv4_Au5.s7.g14133.t1, CRv4_Au5.s1.g981.t1, CRv4_Au5.s8.g14666.t1, CRv4_Au5.s2.g9642.t1